One subsystem of Path2Models BMID000000142825, a genome-scale metabolic model of Candidatus Portiera aleyrodidarum TV: 3 reactions and 4 genes.
The model assigns no subsystems; reactions are grouped by the KEGG pathway of their KEGG reaction, so a group may be only a fragment of its pathway. Arrows are two-way because the pipeline did not curate directions.

1. hydrogen-carbonate:L-glutamine amido-ligase (ADP-forming, carbamate-phosphorylating), EC 6.3.5.5
   H2O + 2 ATP + L-glutamine zwitterion + bicarbonate <-> 2 H(+) + carbamoyl phosphate(2-) + 2 ADP + L-glutamate + phosphate  (intracellular)
   Genes: PalTV_012 or PalTV_013

2. 2-(Nomega-L-arginino)succinate arginine-lyase (fumarate-forming), EC 4.3.2.1
   L-argininium(1+) + fumarate(2-) <-> (N(omega)-L-arginino)succinate(1-)  (intracellular)
   Genes: PalTV_294

3. L-Citrulline:L-aspartate ligase (AMP-forming), EC 6.3.4.5
   H(+) + diphosphate(3-) + AMP + (N(omega)-L-arginino)succinate(1-) <-> L-citrulline zwitterion + ATP + L-aspartate(1-)  (intracellular)
   Genes: PalTV_249

Genes: PalTV_012, PalTV_013, PalTV_249, PalTV_294

Subsystem: Alanine, aspartate and glutamate metabolism